One subsystem of Generic genome-scale metabolic model of Homo sapiens (jyryu3161/troppo), a genome-scale metabolic model of Homo sapiens: 12 reactions and 15 genes.

reaction | equation | compartment | EC | gene rule | PMID
Very-Long-Chain 3-Oxoacyl Coenzyme A Synthase | H+ + heptadecanoyl-CoA + malonyl-CoA => 3-oxononadecanoyl-CoA + CO2 + CoA | cytosol | 2.3.1.199 | ELOVL5 or ELOVL1 or ELOVL4 or ELOVL3 or ELOVL7 or ELOVL6 or ELOVL2 | 10479480
Very-Long-Chain 3-Oxoacyl Coenzyme A Reductase | 3-oxononadecanoyl-CoA + H+ + NADPH => 3-hydroxynonadecanoyl-CoA + NADP+ | cytosol | 1.1.1.330 | HSD17B12 | 10479480
Very-Long-Chain (3R)-3-Hydroxyacyl Coenzyme A Dehydratase | 3-hydroxynonadecanoyl-CoA => (2E)-nonadecenoyl-CoA + H2O | cytosol | 4.2.1.134 | HACD3 or HIGD2A or HACD1 or HACD4 or HACD2 | 10479480
Very-Long-Chain Enoyl Coenzyme A Reductase | (2E)-nonadecenoyl-CoA + H+ + NADPH => NADP+ + nonadecanoyl-CoA | cytosol | 1.3.1.93 | TECR or TECRL | 10479480
Very-Long-Chain 3-Oxoacyl Coenzyme A Synthase | H+ + malonyl-CoA + nonadecanoyl-CoA => 3-oxoheneicosanoyl-CoA + CO2 + CoA | cytosol | 2.3.1.199 | ELOVL5 or ELOVL1 or ELOVL4 or ELOVL3 or ELOVL7 or ELOVL6 or ELOVL2 | 10479480
Very-Long-Chain 3-Oxoacyl Coenzyme A Reductase | 3-oxoheneicosanoyl-CoA + H+ + NADPH => 3-hydroxyheneicosanoyl-CoA + NADP+ | cytosol | 1.1.1.330 | HSD17B12 | 10479480
Very-Long-Chain (3R)-3-Hydroxyacyl Coenzyme A Dehydratase | 3-hydroxyheneicosanoyl-CoA => (2E)-heneicosenoyl-CoA + H2O | cytosol | 4.2.1.134 | HACD3 or HIGD2A or HACD1 or HACD4 or HACD2 | 10479480
Very-Long-Chain Enoyl Coenzyme A Reductase | (2E)-heneicosenoyl-CoA + H+ + NADPH => heneicosanoyl-CoA + NADP+ | cytosol | 1.3.1.93 | TECR or TECRL | 10479480
Very-Long-Chain 3-Oxoacyl Coenzyme A Synthase | H+ + heneicosanoyl-CoA + malonyl-CoA => 3-oxotricosanoyl-CoA + CO2 + CoA | cytosol | 2.3.1.199 | ELOVL5 or ELOVL1 or ELOVL4 or ELOVL3 or ELOVL7 or ELOVL6 or ELOVL2 | 10479480
Very-Long-Chain 3-Oxoacyl Coenzyme A Reductase | 3-oxotricosanoyl-CoA + H+ + NADPH => 3-hydroxytricosanoyl-CoA + NADP+ | cytosol | 1.1.1.330 | HSD17B12 | 10479480
Very-Long-Chain (3R)-3-Hydroxyacyl Coenzyme A Dehydratase | 3-hydroxytricosanoyl-CoA => (2E)-tricosenoyl-CoA + H2O | cytosol | 4.2.1.134 | HACD3 or HIGD2A or HACD1 or HACD4 or HACD2 | 10479480
Very-Long-Chain Enoyl Coenzyme A Reductase | (2E)-tricosenoyl-CoA + H+ + NADPH => NADP+ + tricosanoyl-CoA | cytosol | 1.3.1.93 | TECR | 10479480

Subsystem: Fatty acid elongation (odd-chain)